A KEGG organism pathway
Organism: Sphingobium sp. WTD-1 (Prokaryotes > Bacteria > Alphaproteobacteria > Sphingobium)
Derived from the reference map by orthology, which does not show that the pathway is active here.
Only part of this genome's gene assignments is listed here.

## Reaction sequence 1
1. Octanoyl-[acp] => [Lipoyl-carrier protein E2]-N6-octanoyl-L-lysine. Octanoyl-[acp] + Lipoyl-carrier protein E2 <=> [Lipoyl-carrier protein E2]-N6-octanoyl-L-lysine + Acyl-carrier protein (R12427, EC 2.3.1.181). Catalysed by lipoyl(octanoyl) transferase: lipB (N6H05_10675).
2. [Lipoyl-carrier protein E2]-N6-octanoyl-L-lysine => Enzyme N6-(dihydrolipoyl)lysine. [Lipoyl-carrier protein E2]-N6-octanoyl-L-lysine + [Fe-S] cluster scaffold protein carrying a [4Fe-4S]2+ cluster + 2 S-Adenosyl-L-methionine + 2 Reduced [2Fe-2S] ferredoxin + 8 H+ <=> Enzyme N6-(dihydrolipoyl)lysine + [Fe-S] cluster scaffold protein + 2 Hydrogen sulfide + 4 Fe2+ + 2 L-Methionine + 2 5'-Deoxyadenosine + 2 Oxidized [2Fe-2S] ferredoxin (R12423, EC 2.8.1.8). Catalysed by lipoyl synthase: lipA (N6H05_15620).
3. From the substrate of step 1: Octanoyl-[acp] => [Glycine cleavage system H]-N6-octanoyl-L-lysine. Octanoyl-[acp] + Glycine cleavage system H <=> [Glycine cleavage system H]-N6-octanoyl-L-lysine + Acyl-carrier protein (R12428, EC 2.3.1.181). Catalysed by lipoyl(octanoyl) transferase: lipB.
4. [Glycine cleavage system H]-N6-octanoyl-L-lysine => Dihydrolipoylprotein. [Glycine cleavage system H]-N6-octanoyl-L-lysine + [Fe-S] cluster scaffold protein carrying a [4Fe-4S]2+ cluster + 2 S-Adenosyl-L-methionine + 2 Reduced [2Fe-2S] ferredoxin + 8 H+ <=> Dihydrolipoylprotein + [Fe-S] cluster scaffold protein + 2 Hydrogen sulfide + 4 Fe2+ + 2 L-Methionine + 2 5'-Deoxyadenosine + 2 Oxidized [2Fe-2S] ferredoxin (R12424, EC 2.8.1.8). Catalysed by lipoyl synthase: lipA.

## Reaction sequence 2
1. Glycine + Lipoylprotein <=> [Protein]-S8-aminomethyldihydrolipoyllysine + CO2 (R03425, EC 1.4.4.2). Catalysed by glycine cleavage system P protein (glycine dehydrogenase) subunit 1: gcvPA (N6H05_12160); glycine cleavage system P protein (glycine dehydrogenase) subunit 2: gcvPB (N6H05_12165).
2. [Protein]-S8-aminomethyldihydrolipoyllysine + Tetrahydrofolate <=> Dihydrolipoylprotein + 5,10-Methylenetetrahydrofolate + Ammonia (R04125, EC 2.1.2.10). Catalysed by glycine cleavage system T protein (aminomethyltransferase): gcvT (N6H05_12150).
3. Dihydrolipoylprotein <=> Lipoylprotein. Dihydrolipoylprotein + NAD+ <=> Lipoylprotein + NADH + H+ (R03815, EC 1.8.1.4). Catalysed by dihydrolipoyl dehydrogenase: lpdA (N6H05_15585), lpdA (N6H05_22205).
4. From the substrate of step 2: Glycine + Tetrahydrofolate => Ammonia + 5,10-Methylenetetrahydrofolate. Glycine + Tetrahydrofolate + NAD+ <=> 5,10-Methylenetetrahydrofolate + Ammonia + CO2 + NADH + H+ (R01221, EC 1.4.1.27). Catalysed by glycine cleavage system P protein (glycine dehydrogenase) subunit 1: gcvPA; glycine cleavage system P protein (glycine dehydrogenase) subunit 2: gcvPB; dihydrolipoyl dehydrogenase: lpdA; glycine cleavage system T protein (aminomethyltransferase): gcvT; glycine cleavage system H protein: gcvH (N6H05_12155).

## Further reactions
- Pyruvate + Thiamin diphosphate => 2-(alpha-Hydroxyethyl)thiamine diphosphate. Pyruvate + Thiamin diphosphate <=> 2-(alpha-Hydroxyethyl)thiamine diphosphate + CO2 (R00014, EC 1.2.4.1). Catalysed by pyruvate dehydrogenase E1 component subunit alpha: pdhA (N6H05_20480).
- 2-(alpha-Hydroxyethyl)thiamine diphosphate + Enzyme N6-(lipoyl)lysine <=> [Dihydrolipoyllysine-residue acetyltransferase] S-acetyldihydrolipoyllysine + Thiamin diphosphate (R03270, EC 1.2.4.1). Catalysed by pyruvate dehydrogenase E1 component subunit alpha: pdhA.
- Enzyme N6-(dihydrolipoyl)lysine <=> Enzyme N6-(lipoyl)lysine. Enzyme N6-(dihydrolipoyl)lysine + NAD+ <=> Enzyme N6-(lipoyl)lysine + NADH + H+ (R07618, EC 1.8.1.4). Catalysed by dihydrolipoyl dehydrogenase: lpdA.
- Links Enzyme N6-(dihydrolipoyl)lysine + 2-Methylpropanoyl-CoA and [Dihydrolipoyllysine-residue (2-methylpropanoyl)transferase] S-(2-methylpropanoyl)dihydrolipoyllysine. 2-Methylpropanoyl-CoA + Enzyme N6-(dihydrolipoyl)lysine <=> CoA + [Dihydrolipoyllysine-residue (2-methylpropanoyl)transferase] S-(2-methylpropanoyl)dihydrolipoyllysine (R02662, EC 2.3.1.168). Catalysed by 2-oxoisovalerate dehydrogenase E2 component (dihydrolipoyl transacylase): N6H05_20830.
- Links Enzyme N6-(dihydrolipoyl)lysine + (S)-2-Methylbutanoyl-CoA and [Dihydrolipoyllysine-residue (2-methylpropanoyl)transferase] S-(2-methylbutanoyl)dihydrolipoyllysine. (S)-2-Methylbutanoyl-CoA + Enzyme N6-(dihydrolipoyl)lysine <=> CoA + [Dihydrolipoyllysine-residue (2-methylpropanoyl)transferase] S-(2-methylbutanoyl)dihydrolipoyllysine (R03174, EC 2.3.1.168). Catalysed by 2-oxoisovalerate dehydrogenase E2 component (dihydrolipoyl transacylase): N6H05_20830.
- Links Enzyme N6-(dihydrolipoyl)lysine + 3-Methylbutanoyl-CoA and [Dihydrolipoyllysine-residue (2-methylpropanoyl)transferase] S-(3-methylbutanoyl)dihydrolipoyllysine. 3-Methylbutanoyl-CoA + Enzyme N6-(dihydrolipoyl)lysine <=> CoA + [Dihydrolipoyllysine-residue (2-methylpropanoyl)transferase] S-(3-methylbutanoyl)dihydrolipoyllysine (R04097, EC 2.3.1.168). Catalysed by 2-oxoisovalerate dehydrogenase E2 component (dihydrolipoyl transacylase): N6H05_20830.
- Links Thiamin diphosphate + 3-Methyl-2-oxobutanoic acid and 2-Methyl-1-hydroxypropyl-ThPP. 3-Methyl-2-oxobutanoic acid + Thiamin diphosphate <=> 2-Methyl-1-hydroxypropyl-ThPP + CO2 (R07599, EC 1.2.4.4). Catalysed by 2-oxoisovalerate dehydrogenase E1 component subunit alpha: N6H05_20840; 2-oxoisovalerate dehydrogenase E1 component subunit beta: N6H05_20835.
- Links 2-Methyl-1-hydroxypropyl-ThPP + Enzyme N6-(lipoyl)lysine and Thiamin diphosphate + [Dihydrolipoyllysine-residue (2-methylpropanoyl)transferase] S-(2-methylpropanoyl)dihydrolipoyllysine. 2-Methyl-1-hydroxypropyl-ThPP + Enzyme N6-(lipoyl)lysine <=> [Dihydrolipoyllysine-residue (2-methylpropanoyl)transferase] S-(2-methylpropanoyl)dihydrolipoyllysine + Thiamin diphosphate (R07600, EC 1.2.4.4). Catalysed by 2-oxoisovalerate dehydrogenase E1 component subunit alpha: N6H05_20840; 2-oxoisovalerate dehydrogenase E1 component subunit beta: N6H05_20835.
- Links Thiamin diphosphate + 4-Methyl-2-oxopentanoate and 3-Methyl-1-hydroxybutyl-ThPP. 4-Methyl-2-oxopentanoate + Thiamin diphosphate <=> 3-Methyl-1-hydroxybutyl-ThPP + CO2 (R07601, EC 1.2.4.4). Catalysed by 2-oxoisovalerate dehydrogenase E1 component subunit alpha: N6H05_20840; 2-oxoisovalerate dehydrogenase E1 component subunit beta: N6H05_20835.
- Links 3-Methyl-1-hydroxybutyl-ThPP + Enzyme N6-(lipoyl)lysine and Thiamin diphosphate + [Dihydrolipoyllysine-residue (2-methylpropanoyl)transferase] S-(3-methylbutanoyl)dihydrolipoyllysine. 3-Methyl-1-hydroxybutyl-ThPP + Enzyme N6-(lipoyl)lysine <=> [Dihydrolipoyllysine-residue (2-methylpropanoyl)transferase] S-(3-methylbutanoyl)dihydrolipoyllysine + Thiamin diphosphate (R07602, EC 1.2.4.4). Catalysed by 2-oxoisovalerate dehydrogenase E1 component subunit alpha: N6H05_20840; 2-oxoisovalerate dehydrogenase E1 component subunit beta: N6H05_20835.
- Links Thiamin diphosphate + (S)-3-Methyl-2-oxopentanoic acid and 2-Methyl-1-hydroxybutyl-ThPP. (S)-3-Methyl-2-oxopentanoic acid + Thiamin diphosphate <=> 2-Methyl-1-hydroxybutyl-ThPP + CO2 (R07603, EC 1.2.4.4). Catalysed by 2-oxoisovalerate dehydrogenase E1 component subunit alpha: N6H05_20840; 2-oxoisovalerate dehydrogenase E1 component subunit beta: N6H05_20835.
- Links 2-Methyl-1-hydroxybutyl-ThPP + Enzyme N6-(lipoyl)lysine and Thiamin diphosphate + [Dihydrolipoyllysine-residue (2-methylpropanoyl)transferase] S-(2-methylbutanoyl)dihydrolipoyllysine. 2-Methyl-1-hydroxybutyl-ThPP + Enzyme N6-(lipoyl)lysine <=> [Dihydrolipoyllysine-residue (2-methylpropanoyl)transferase] S-(2-methylbutanoyl)dihydrolipoyllysine + Thiamin diphosphate (R07604, EC 1.2.4.4). Catalysed by 2-oxoisovalerate dehydrogenase E1 component subunit alpha: N6H05_20840; 2-oxoisovalerate dehydrogenase E1 component subunit beta: N6H05_20835.
- [Dihydrolipoyllysine-residue succinyltransferase] S-glutaryldihydrolipoyllysine => Enzyme N6-(dihydrolipoyl)lysine + Glutaryl-CoA. Glutaryl-CoA + Enzyme N6-(dihydrolipoyl)lysine <=> CoA + [Dihydrolipoyllysine-residue succinyltransferase] S-glutaryldihydrolipoyllysine (R02571, EC 2.3.1.61). Catalysed by 2-oxoglutarate dehydrogenase E2 component (dihydrolipoamide succinyltransferase): odhB (N6H05_22210).
- [Dihydrolipoyllysine-residue succinyltransferase] S-succinyldihydrolipoyllysine => Succinyl-CoA + Enzyme N6-(dihydrolipoyl)lysine. Succinyl-CoA + Enzyme N6-(dihydrolipoyl)lysine <=> CoA + [Dihydrolipoyllysine-residue succinyltransferase] S-succinyldihydrolipoyllysine (R02570, EC 2.3.1.61). Catalysed by 2-oxoglutarate dehydrogenase E2 component (dihydrolipoamide succinyltransferase): odhB.

This pathway is Lipoic acid metabolism - Sphingobium sp. WTD-1.
KEGG pathway spwt00785
Class: Metabolism > Metabolism of cofactors and vitamins

## Modules complete in this genome
- Glycine cleavage system (M00621)
- Lipoic acid biosynthesis, plants and bacteria, octanoyl-ACP => dihydrolipoyl-E2/H (M00881)
